One subsystem of GCA_900106755.1 (dienerlab/2026_strain_course), a genome-scale metabolic model of an organism or community that the file does not name: 27 reactions and 5 genes.

1. (S)-Malate:oxygen oxidoreductase, EC 1.1.5.4
   O2 + L-Malate → H2O2 + Oxaloacetate  (cytosol)

2. acetyl-CoA:oxaloacetate C-acetyltransferase (thioester-hydrolysing), EC 2.3.3.3, 2.3.3.16, 2.3.3.1
   H2O + Acetyl-CoA + Oxaloacetate → H+ + CoA + Citrate  (cytosol)

3. citrate hydroxymutase, EC 4.2.1.3
   Citrate ⇌ Isocitrate  (cytosol)
   Genes: FNNN01000002_1_139

4. Isocitrate:NADP+ oxidoreductase (decarboxylating), EC 1.1.1.42
   NADP + Isocitrate → CO2 + NADPH + 2-Oxoglutarate  (cytosol)
   Genes: FNNN01000002_1_140

5. Isocitrate:NADP+ oxidoreductase (decarboxylating), EC 1.1.1.42
   NADP + Isocitrate ⇌ H+ + NADPH + Oxalosuccinate  (cytosol)
   Genes: FNNN01000002_1_140

6. oxalosuccinate carboxy-lyase (2-oxoglutarate-forming), EC 1.1.1.42
   H+ + Oxalosuccinate → CO2 + 2-Oxoglutarate  (cytosol)
   Genes: FNNN01000002_1_140

7. Isocitrate:NADP+ oxidoreductase, EC 1.1.1.42
   NADP + D-threo-Isocitric acid ⇌ H+ + NADPH + Oxalosuccinate  (cytosol)
   Genes: FNNN01000002_1_140

8. Isocitrate:NADP+ oxidoreductase, EC 1.1.1.42
   NADP + D-erythro-Isocitric acid ⇌ H+ + NADPH + Oxalosuccinate  (cytosol)
   Genes: FNNN01000002_1_140

9. isocitrate hydro-lyase (cis-aconitate-forming), EC 4.2.1.3
   Isocitrate ⇌ H2O + cis-Aconitate  (cytosol)
   Genes: FNNN01000002_1_139

10. citrate hydro-lyase (cis-aconitate-forming), EC 4.2.1.3
   Citrate ⇌ H2O + cis-Aconitate  (cytosol)
   Genes: FNNN01000002_1_139

11. isocitrate hydro-lyase (cis-aconitate-forming), EC 4.2.1.3
   D-threo-Isocitric acid ⇌ H2O + cis-Aconitate  (cytosol)
   Genes: FNNN01000002_1_139

12. isocitrate hydro-lyase (cis-aconitate-forming), EC 4.2.1.3
   D-erythro-Isocitric acid ⇌ H2O + cis-Aconitate  (cytosol)
   Genes: FNNN01000002_1_139

13. citrate hydroxymutase, EC 4.2.1.3
   Citrate ⇌ D-threo-Isocitric acid  (cytosol)
   Genes: FNNN01000002_1_139

14. Isocitrate:NADP+ oxidoreductase (decarboxylating), EC 1.1.1.42
   NADP + D-threo-Isocitric acid → CO2 + NADPH + 2-Oxoglutarate  (cytosol)
   Genes: FNNN01000002_1_140

15. citrate hydroxymutase, EC 4.2.1.3
   Citrate ⇌ D-erythro-Isocitric acid  (cytosol)
   Genes: FNNN01000002_1_139

16. Isocitrate:NADP+ oxidoreductase (decarboxylating), EC 1.1.1.42
   NADP + D-erythro-Isocitric acid → CO2 + NADPH + 2-Oxoglutarate  (cytosol)
   Genes: FNNN01000002_1_140

17. (S)-malate hydro-lyase (fumarate-forming), EC 4.2.1.2
   L-Malate ⇌ H2O + Fumarate  (cytosol)
   Genes: FNNN01000018_1_38 or FNNN01000020_1_85

18. fumarate reductase, EC 1.3.5.1
   Fumarate + Menaquinol 8 → Succinate + Menaquinone 8  (cytosol)
   Genes: FNNN01000008_1_97

19. fumarate reductase complex (i.e. FRD, involved in anaerobic respiration, repressed in aerobic respiration), EC 1.3.5.1
   Succinate + Ubiquinone-8 → Fumarate + Ubiquinol-8  (cytosol)
   Genes: FNNN01000008_1_97

20. fumarate reductase, EC 1.3.5.1
   Fumarate + 2-Demethylmenaquinol 8 → Succinate + 2-Demethylmenaquinone 8  (cytosol)
   Genes: FNNN01000008_1_97

21. Succinic dehydrogenase, EC 1.3.5.1
   Succinate + Ubiquinone-6 → Fumarate + Ubiquinol-6  (cytosol)
   Genes: FNNN01000008_1_97

22. fumarate reductase, EC 1.3.5.1
   Fumarate + Menaquinol6 → Succinate + Menaquinone6  (cytosol)
   Genes: FNNN01000008_1_97

23. succinate dehydrogenase (menaquinol 7:0 proton), EC 1.3.5.1
   Fumarate [cytosol] + mql7 [extracellular space] ⇌ Succinate [cytosol] + Menaquinone 7 [extracellular space]
   Genes: FNNN01000008_1_97

24. MDH4, EC 1.1.5.4
   L-Malate + Menaquinone6 → Oxaloacetate + Menaquinol6  (cytosol)

25. succinate dehydrogenase (methylmenaquinol 7: 0proton), EC 1.3.5.1
   Fumarate [cytosol] + methymenaquinol 7 [extracellular space] → Succinate [cytosol] + methylmenaquinone 7 [extracellular space]
   Genes: FNNN01000008_1_97

26. Malate dehydrogenase (menaquinone 8 as acceptor), EC 1.1.5.4
   L-Malate + Menaquinone 8 → Oxaloacetate + Menaquinol 8  (cytosol)

27. FAD-dependent malate dehydrogenase, EC 1.1.5.4
   L-Malate + Ubiquinone-8 → Oxaloacetate + Ubiquinol-8  (cytosol)

Subsystem: partial TCA cycle (obligate autotrophs)